bin58.mdl (vicru93/Community-scale-metabolic-modelling-in-AD): Phenylalanine, tyrosine and tryptophan biosynthesis
Organism: an organism or community that the file does not name
9 reactions and 12 genes.
The model file names no subsystems; reactions are grouped by the subsystem or pathway that their identifiers have in BiGG, VMH, KEGG or MetaCyc, so a group may be only a fragment of its pathway.

reaction | equation | compartment | EC | gene rule | PMID
N-(5-Phospho-beta-D-ribosyl)anthranilate ketol-isomerase | N-5-phosphoribosyl-anthranilate <-> 1-(2-carboxyphenylamino)-1-deoxyribulose 5-phosphate | cytosol | 5.3.1.24 | bin58.fa_assembly.RAST.CDS.912_mRNA and bin58.fa_assembly.RAST.CDS.912 | -
1-(2-Carboxyphenylamino)-1-deoxy-D-ribulose-5-phosphate carboxy-lyase(cyclizing) | H+ + 1-(2-carboxyphenylamino)-1-deoxyribulose 5-phosphate -> H2O + CO2 + Indoleglycerol phosphate | cytosol | 4.1.1.48 | bin58.fa_assembly.RAST.CDS.913 and bin58.fa_assembly.RAST.CDS.913_mRNA | -
(1S,2R)-1-C-(indol-3-yl)glycerol 3-phosphate D-glyceraldehyde-3-phosphate-lyase | Indoleglycerol phosphate <-> Glyceraldehyde3-phosphate + indol | cytosol | 4.2.1.20, 4.1.2.8 | bin58.fa_assembly.RAST.CDS.911 and bin58.fa_assembly.RAST.CDS.911_mRNA | -
L-serine hydro-lyase (adding indole; L-tryptophan-forming) | L-Serine + indol -> H2O + L-Tryptophan | cytosol | 4.2.1.122, 4.2.1.20 | bin58.fa_assembly.RAST.CDS.911 and bin58.fa_assembly.RAST.CDS.911_mRNA | -
Phosphoenolpyruvate:3-phosphoshikimate 5-O-(1-carboxyvinyl)-transferase | Phosphoenolpyruvate + 3-phosphoshikimate <-> Phosphate + 5-O--1-Carboxyvinyl-3-phosphoshikimate | cytosol | 2.5.1.19 | bin58.fa_assembly.RAST.CDS.874_mRNA and bin58.fa_assembly.RAST.CDS.874 | -
5-O-(1-Carboxyvinyl)-3-phosphoshikimate phosphate-lyase (chorismate-forming) | 5-O--1-Carboxyvinyl-3-phosphoshikimate -> Phosphate + Chorismate | cytosol | 4.2.3.5 | bin58.fa_assembly.RAST.CDS.875 and bin58.fa_assembly.RAST.CDS.875_mRNA | -
Chorismate pyruvatemutase | Chorismate -> Prephenate | cytosol | 5.4.99.5 | bin58.fa_assembly.RAST.CDS.52_mRNA and bin58.fa_assembly.RAST.CDS.52 | -
prephenate hydro-lyase (decarboxylating; phenylpyruvate-forming) | H+ + Prephenate -> H2O + CO2 + Phenylpyruvate | cytosol | 4.2.1.51, 4.2.1.91 | bin58.fa_assembly.RAST.CDS.52_mRNA and bin58.fa_assembly.RAST.CDS.52 | -
Prephenate:NADP+ oxidoreductase(decarboxylating) | NADP + Prephenate -> NADPH + CO2 + p-hydroxyphenylpyruvate | cytosol | 1.3.1.13 | - | -